De Novo Triacylglycerol Biosynthesis TG(20:2(11Z,14Z)/18:4(6Z,9Z,12Z,15Z)/20:4(8Z,11Z,14Z,17Z)) (SMP0160295, PW161964)

Organism: Bos taurus
Category: Metabolite Pathway / Metabolic
Propagated by homology from SMP0034645

Description
A triglyceride (TG, triacylglycerol, TAG, or triacylglyceride) is an ester derived from glycerol and three fatty acids. Triglycerides are the main constituents of body fat in humans and other animals, as well as vegetable fat. They are also present in the blood to enable the bidirectional transference of adipose fat and blood glucose from the liver, and are a major component of human skin oils. (Wikipedia) De novo biosynthesis of triglycerides is also known as the phosphatidic acid pathway, and it is mainly associated with the liver and adipose tissue. All membrane-localized enzymes are coloured dark green in the image. First, dihydroxyacetone phosphate (or glycerone phosphate) from glycolysis is used by the cytosolic enzyme glycerol-3-phosphate dehydrogenase [NAD(+)] to synthesize sn-glycerol 3-phosphate. Second, the mitochondrial outer membrane enzyme glycerol-3-phosphate acyltransferase esterifies an acyl-group to the sn-1 position of sn-glycerol 3-phosphate to form 1-acyl-sn-glycerol 3-phosphate (lysophosphatidic acid or LPA). The next three steps are localized to the endoplasmic reticulum membrane. The enzyme 1-acyl-sn-glycerol-3-phosphate acyltransferase converts LPA into phosphatidic acid (1,2-diacyl-sn-glycerol 3-phosphate) by esterifying an acyl-group to the sn-2 position of the glycerol backbone. Next, magnesium-dependent phosphatidate phosphatase catalyzes the conversion of phosphatidic acid into diacylglycerol. Last, the enzyme diacylglycerol O-acyltransferase synthesizes triacylglycerol from diacylglycerol and a fatty acyl-CoA.

Proteins
Glycerol-3-phosphate dehydrogenase [NAD(+)], cytoplasmic (GPD1, Q5EA88)

Metabolites
Coenzyme A; DG(20:2(11Z,14Z)/18:4(6Z,9Z,12Z,15Z)/0:0); Dihydroxyacetone phosphate; Eicosadienoyl-CoA; Eicosatetraenoyl-CoA; Glycerol 3-phosphate; Hydrogen Ion; LysoPA(20:2(11Z,14Z)/0:0); NAD; NADH; PA(20:2(11Z,14Z)/18:4(6Z,9Z,12Z,15Z)); Phosphate; Stearidonoyl-CoA; TG(20:2(11Z,14Z)/18:4(6Z,9Z,12Z,15Z)/20:4(8Z,11Z,14Z,17Z)); Water

Reactions among these elements
1. Dihydroxyacetone phosphate + NADH => Glycerol 3-phosphate + NAD; catalysed by Glycerol-3-phosphate dehydrogenase [NAD(+)], cytoplasmic (GPD1)
2. Eicosadienoyl-CoA + Glycerol 3-phosphate => Coenzyme A + LysoPA(20:2(11Z,14Z)/0:0); catalysed by Glycerol-3-phosphate acyltransferase (GNPAT)
3. LysoPA(20:2(11Z,14Z)/0:0) + Stearidonoyl-CoA => Coenzyme A + PA(20:2(11Z,14Z)/18:4(6Z,9Z,12Z,15Z)); catalysed by 1-Acyl-sn-glycerol-3-phosphate acyltransferase
4. PA(20:2(11Z,14Z)/18:4(6Z,9Z,12Z,15Z)) + Water => DG(20:2(11Z,14Z)/18:4(6Z,9Z,12Z,15Z)/0:0) + Phosphate; catalysed by Phosphatidate phosphatase
5. DG(20:2(11Z,14Z)/18:4(6Z,9Z,12Z,15Z)/0:0) + Eicosatetraenoyl-CoA => TG(20:2(11Z,14Z)/18:4(6Z,9Z,12Z,15Z)/20:4(8Z,11Z,14Z,17Z)) + Coenzyme A; catalysed by Diacylglycerol O-acyltransferase

References
PMID 16305752, PMID 16276094, PMID 11860120, PMID 19393038, PMID 11827942, PMID 12077321